Fructose and mannose metabolism in Lacticaseibacillus casei
Subsystem of Lactobacillus casei strain Lc1542 (Tjmoutinho/Lactobacillus), a genome-scale metabolic model of Lacticaseibacillus casei. It holds 7 reactions and 12 genes.
The model file names no subsystems; reactions are grouped by the subsystem or pathway that their identifiers have in BiGG, VMH, KEGG or MetaCyc, so a group may be only a fragment of its pathway.

1. D-sorbitol-6-phosphate:NAD 2-oxidoreductase, EC 1.1.1.140
   NAD + Sorbitol 6-phosphate <-> NADH + H+ + D-fructose-6-phosphate  (cytosol)
   Genes: 1582__SBML_DOT0SBML_DOT__peg_._2278 or 1582__SBML_DOT0SBML_DOT__peg_._2278

2. ATP:6-deoxy-L-galactose 1-phosphotransferase, EC 2.7.1.52
   ATP + L-Fucose <-> ADP + H+ + L-Fucose 1-phosphate  (cytosol)
   Genes: 1582__SBML_DOT0SBML_DOT__peg_._1749

3. ATP:D-fructose 1-phosphotransferase, EC 2.7.1.3
   ATP + D-Fructose <-> ADP + H+ + D-fructose-1-phosphate  (cytosol)
   Genes: 1582__SBML_DOT0SBML_DOT__peg_._1669

4. ATP:D-fructose-1-phosphate 6-phosphotransferase, EC 2.7.1.56
   ATP + D-fructose-1-phosphate <-> ADP + H+ + D-fructose-1,6-bisphosphate  (cytosol)
   Genes: ((1582__SBML_DOT0SBML_DOT__peg_._1392 or 1582__SBML_DOT0SBML_DOT__peg_._2277 or 1582__SBML_DOT0SBML_DOT__peg_._889) and 1582__SBML_DOT0SBML_DOT__peg_._1749) or 1582__SBML_DOT0SBML_DOT__peg_._1405

5. D-Fructose 1-phosphate D-glyceraldehyde-3-phosphate-lyase, EC 4.1.2.13
   D-fructose-1-phosphate <-> Glycerone-phosphate + D-Glyceraldehyde  (cytosol)
   Genes: 1582__SBML_DOT0SBML_DOT__peg_._2382 or 1582__SBML_DOT0SBML_DOT__peg_._545 or 1582__SBML_DOT0SBML_DOT__peg_._613

6. L-Rhamnulose-1-phosphate lactaldehyde-lyase, EC 4.1.2.19
   L-Rhamnulose 1-phosphate <-> Glycerone-phosphate + L-Lactaldehyde  (cytosol)
   Genes: 1582__SBML_DOT0SBML_DOT__peg_._554

7. D-Mannose 6-phosphate 1,6-phosphomutase, EC 5.4.2.8
   D-mannose-6-phosphate <-> D-Mannose1-phosphate  (cytosol)
   Genes: 1582__SBML_DOT0SBML_DOT__peg_._74